Lactobacillus equigenerosi strain NRIC 0697 (Tjmoutinho/Lactobacillus): Primary bile acid biosynthesis
Organism: Limosilactobacillus equigenerosi
6 reactions and 2 genes.
The model file names no subsystems; reactions are grouped by the subsystem or pathway that their identifiers have in BiGG, VMH, KEGG or MetaCyc, so a group may be only a fragment of its pathway.

1. chenodeoxycholoyltaurine amidohydrolase, EC 3.5.1.24, 3.5.1.74
   H2O + Taurochenodeoxycholate <=> Taurine + Chenodiol  (cytosol)
   Genes: 417373_._4_._peg_._361

2. Taurocholate amidohydrolase, EC 3.5.1.24
   H2O + Taurocholate <=> Taurine + Cholate  (cytosol)
   Genes: 417373_._4_._peg_._361

3. Glycocholate amidohydrolase, EC 3.5.1.24
   H2O + Glycocholate <=> Glycine + Cholate  (cytosol)
   Genes: 417373_._4_._peg_._361

4. Glycochenodeoxycholate amidohydrolase, EC 3.5.1.24
   H2O + Glycochenodeoxycholate <=> Glycine + Chenodiol  (cytosol)
   Genes: 417373_._4_._peg_._361

5. 3alpha,7alpha,12alpha,24-tetrahydroxy-5beta-cholestanoyl-CoA:NAD+ oxidoreductase, EC 1.1.1.35
   NAD + 3alpha,7alpha,12alpha,24-Tetrahydroxy-5beta-cholestanoyl-CoA <=> NADH + H+ + 3alpha,7alpha,12alpha-Trihydroxy-5beta-24-oxocholestanoyl-CoA  (cytosol)
   Genes: 417373_._4_._peg_._789

6. 3alpha,7alpha,24-trihydroxy-5beta-cholestanoyl-CoA:NAD+ oxidoreductase, EC 1.1.1.35
   NAD + 3alpha,7alpha,24-Trihydroxy-5beta-cholestanoyl-CoA <=> NADH + H+ + 3alpha,7alpha-Dihydroxy-5beta-24-oxocholestanoyl-CoA  (cytosol)
   Genes: 417373_._4_._peg_._789